AGORA2 Escherichia coli KTE214: Nucleotide salvage pathway
Organism: Escherichia coli KTE214
4 reactions and 6 genes.

reaction | equation | compartment | EC | gene rule | PMID
ADPT: Adenine Phosphoribosyltransferase | Adenine + 5-Phospho-alpha-D-ribose 1-diphosphate => AMP + Diphosphate | cytosol | 2.4.2.7, 2.4.2.8 | WP_000127356.1 or A173_RS17475 | -
GUAPRT: Guanine Phosphoribosyltransferase | Guanine + 5-Phospho-alpha-D-ribose 1-diphosphate => GMP + Diphosphate | cytosol | 2.4.2.22, 2.4.2.7, 2.4.2.8 | A173_RS19310 or A173_RS18445 | -
HXPRT: Hypoxanthine Phosphoribosyltransferase (Hypoxanthine) | Hypoxanthine + 5-Phospho-alpha-D-ribose 1-diphosphate => IMP + Diphosphate | cytosol | 2.4.2.8 | A173_RS19310 | -
UPPRT: uracil phosphoribosyltransferase | 5-Phospho-alpha-D-ribose 1-diphosphate + uracil => Diphosphate + UMP | cytosol | 2.4.2.9 | unknown gene and (WP_001295473.1 or A173_RS06680) | -

Genes: WP_000127356.1, A173_RS17475, A173_RS19310, A173_RS18445, WP_001295473.1, A173_RS06680